A KEGG organism pathway
Organism: Citrobacter freundii complex sp. CFNIH3 (Prokaryotes > Bacteria > Enterobacteria > Citrobacter)
The steps and any description are KEGG's general ones. This genome's genes are matched to them by orthology.

Reactions
Propenoyl-CoA <=> 3-Hydroxypropionyl-CoA. 3-Hydroxypropionyl-CoA <=> Propenoyl-CoA + H2O (R03045, EC 4.2.1.17). Catalysed by 3-hydroxyacyl-CoA dehydrogenase / enoyl-CoA hydratase / 3-hydroxybutyryl-CoA epimerase: fadJ (C2U38_17185); 3-hydroxyacyl-CoA dehydrogenase / enoyl-CoA hydratase / 3-hydroxybutyryl-CoA epimerase / enoyl-CoA isomerase: fadB (C2U38_25365).
(R)-Methylmalonyl-CoA <=> Succinyl-CoA (R00833, EC 5.4.99.2). Catalysed by methylmalonyl-CoA mutase: C2U38_20755.
(Z)-But-2-ene-1,2,3-tricarboxylate <=> (2S,3R)-3-Hydroxybutane-1,2,3-tricarboxylate. (2S,3R)-3-Hydroxybutane-1,2,3-tricarboxylate <=> (Z)-But-2-ene-1,2,3-tricarboxylate + H2O (R04425, EC 4.2.1.99). Catalysed by aconitate hydratase 2 / 2-methylisocitrate dehydratase: acnB (C2U38_03960); aconitate hydratase A / 2-methylisocitrate dehydratase: acnA (C2U38_11170).
(2S,3R)-3-Hydroxybutane-1,2,3-tricarboxylate <=> Succinate. (2S,3R)-3-Hydroxybutane-1,2,3-tricarboxylate <=> Pyruvate + Succinate (R00409, EC 4.1.3.30). Catalysed by isocitrate/methylisocitrate lyase: C2U38_24365.
Propanoyl-CoA <=> Propionyladenylate. Propionyladenylate + CoA <=> AMP + Propanoyl-CoA (R00926, EC 6.2.1.1). Catalysed by acetyl-CoA synthetase: acs (C2U38_23765).
Propionyladenylate <=> Propanoate. ATP + Propanoate <=> Diphosphate + Propionyladenylate (R01354, EC 6.2.1.1). Catalysed by acetyl-CoA synthetase: acs.
Propanoyl phosphate <=> Propanoyl-CoA. Propanoyl-CoA + Orthophosphate <=> Propanoyl phosphate + CoA (R00921, EC 2.3.1.222, 2.3.1.8). Catalysed by phosphate acetyltransferase: C2U38_16980; phosphate propanoyltransferase: C2U38_15350.
Propanoyl-CoA => Succinyl-CoA. Propanoyl-CoA + Succinate <=> Succinyl-CoA + Propanoate (R11773, EC 2.8.3.27). Catalysed by propionyl-CoA:succinyl-CoA transferase: C2U38_20770.
2-Oxobutanoate <=> Propanoyl-CoA. 2-Oxobutanoate + CoA <=> Propanoyl-CoA + Formate (R06987, EC 2.3.1.54). Catalysed by formate C-acetyltransferase: pflB (C2U38_08620), pflB (C2U38_22490).
Enzyme N6-(dihydrolipoyl)lysine => Enzyme N6-(lipoyl)lysine. Enzyme N6-(dihydrolipoyl)lysine + NAD+ <=> Enzyme N6-(lipoyl)lysine + NADH + H+ (R07618, EC 1.8.1.4). Catalysed by dihydrolipoyl dehydrogenase: lpdA (C2U38_03930).
Propanoate <=> Propanoyl phosphate. ATP + Propanoate <=> ADP + Propanoyl phosphate (R01353, EC 2.7.2.1, 2.7.2.15). Catalysed by acetate kinase: C2U38_16975; propionate kinase: C2U38_22495; propionate kinase: C2U38_15400.
Propenoyl-CoA => Propanoyl-CoA. Propanoyl-CoA + NADP+ <=> Propenoyl-CoA + NADPH + H+ (R00919, EC 1.3.1.-). Catalysed by acrylyl-CoA reductase (NADPH): C2U38_23180.
beta-Alanine <=> 3-Oxopropanoate. beta-Alanine + 2-Oxoglutarate <=> 3-Oxopropanoate + L-Glutamate (R00908, EC 2.6.1.19). Catalysed by 4-aminobutyrate aminotransferase: C2U38_13035; 4-aminobutyrate aminotransferase / (S)-3-amino-2-methylpropionate transaminase / 5-aminovalerate transaminase: C2U38_19300.
Acetyl-CoA => Malonyl-CoA. ATP + Acetyl-CoA + HCO3- <=> ADP + Orthophosphate + Malonyl-CoA (R00742, EC 6.4.1.2). Catalysed by acetyl-CoA carboxylase, biotin carboxylase subunit: accC (C2U38_23205); acetyl-CoA carboxylase carboxyl transferase subunit alpha: C2U38_04255; acetyl-CoA carboxylase carboxyl transferase subunit beta: C2U38_17080; acetyl-CoA carboxylase biotin carboxyl carrier protein: C2U38_23200.
(S)-Methylmalonyl-CoA => Propanoyl-CoA. (S)-Methylmalonyl-CoA <=> Propanoyl-CoA + CO2 (R00923, EC 4.1.1.-). Catalysed by methylmalonyl-CoA decarboxylase: C2U38_20765.
Succinate <=> Succinyl-CoA. ATP + Succinate + CoA <=> ADP + Orthophosphate + Succinyl-CoA (R00405, EC 6.2.1.5). Catalysed by succinyl-CoA synthetase alpha subunit: C2U38_07595; succinyl-CoA synthetase beta subunit: C2U38_07590.
Glycerone phosphate => Methylglyoxal. Glycerone phosphate <=> Methylglyoxal + Orthophosphate (R01016, EC 4.2.3.3). Catalysed by methylglyoxal synthase: mgsA (C2U38_08895).
Methylglyoxal => Hydroxyacetone. Methylglyoxal + NADPH + H+ <=> Hydroxyacetone + NADP+ (R02528, EC 1.1.1.-). Catalysed by NADP-dependent alcohol dehydrogenase: C2U38_21695.
Hydroxyacetone => Propane-1,2-diol. Propane-1,2-diol + NAD+ <=> Hydroxyacetone + NADH + H+ (R10717, EC 1.1.1.6). Catalysed by glycerol dehydrogenase: gldA (C2U38_22230), gldA (C2U38_24740).
Propane-1,2-diol <=> (S)-Lactaldehyde. Propane-1,2-diol + NAD+ <=> (S)-Lactaldehyde + NADH + H+ (R02257, EC 1.1.1.77). Catalysed by lactaldehyde reductase: C2U38_20205.
(S)-Lactaldehyde <=> Methylglyoxal. (S)-Lactaldehyde + NAD+ <=> Methylglyoxal + NADH + H+ (R10715, EC 1.1.1.6). Catalysed by glycerol dehydrogenase: gldA.
Propane-1,2-diol => Propanal. Propane-1,2-diol <=> Propanal + H2O (R02376, EC 4.2.1.28). Catalysed by propanediol dehydratase large subunit: pduC (C2U38_15315); propanediol dehydratase medium subunit: pduD (C2U38_15320); propanediol dehydratase small subunit: C2U38_15325.
Propanal => Propane-1-ol. Propane-1-ol + NAD+ <=> Propanal + NADH + H+ (R02377, EC 1.1.1.202). Catalysed by 1,3-propanediol dehydrogenase: C2U38_22210; 1-propanol dehydrogenase: C2U38_15375.
Propanal => Propanoyl-CoA. Propanal + NAD+ + CoA <=> Propanoyl-CoA + NADH + H+ (R09097, EC 1.2.1.87). Catalysed by propionaldehyde dehydrogenase: C2U38_15370.

The pathway described above: Propanoate metabolism - Citrobacter freundii complex sp. CFNIH3
KEGG pathway cfq00640
Class: Metabolism > Carbohydrate metabolism
